Membrane Lipid Metabolism in an organism or community that the file does not name
Subsystem of bin_43_metaspades (gzampieri/coco_paper), a genome-scale metabolic model of an organism or community that the file does not name. It holds 59 reactions and 31 genes.
The model file names no subsystems; reactions are grouped by the subsystem or pathway that their identifiers have in BiGG, VMH, KEGG or MetaCyc, so a group may be only a fragment of its pathway.

1. Acyl-CoA dehydrogenase (butanoyl-CoA), EC 1.3.99.3
   Butanoyl-CoA + Flavin adenine dinucleotide oxidized ⇌ Crotonoyl-CoA + Flavin adenine dinucleotide reduced  (cytosol)
   Genes: bin_43_metaspades__1_143 or bin_43_metaspades__1_612 or bin_43_metaspades__2_27

2. 3-hydroxyacyl-CoA dehydratase (3-hydroxybutanoyl-CoA), EC 4.2.1.55
   (S)-3-Hydroxybutanoyl-CoA ⇌ Crotonoyl-CoA + H2O  (cytosol)
   Genes: bin_43_metaspades__1_618 or bin_43_metaspades__1_708 or bin_43_metaspades__2_292 or bin_43_metaspades__2_700

3. Acyl-CoA dehydrogenase (hexanoyl-CoA), EC 1.3.99.3
   Flavin adenine dinucleotide oxidized + Hexanoyl-CoA (n-C6:0CoA) ⇌ Flavin adenine dinucleotide reduced + Trans-Hex-2-enoyl-CoA  (cytosol)
   Genes: bin_43_metaspades__1_143 or bin_43_metaspades__1_612 or bin_43_metaspades__2_27

4. 3-hydroxyacyl-CoA dehydratase (3-hydroxyhexanoyl-CoA), EC 4.2.1.74
   (S)-3-Hydroxyhexanoyl-CoA ⇌ H2O + Trans-Hex-2-enoyl-CoA  (cytosol)
   Genes: bin_43_metaspades__1_618 or bin_43_metaspades__1_708 or bin_43_metaspades__2_292 or bin_43_metaspades__2_700

5. Acyl-CoA dehydrogenase (octanoyl-CoA), EC 1.3.99.3
   Flavin adenine dinucleotide oxidized + Octanoyl-CoA (n-C8:0CoA) ⇌ Flavin adenine dinucleotide reduced + Trans-Oct-2-enoyl-CoA  (cytosol)
   Genes: bin_43_metaspades__1_143 or bin_43_metaspades__1_612

6. 3-hydroxyacyl-CoA dehydratase (3-hydroxyoctanoyl-CoA), EC 4.2.1.74
   (S)-3-Hydroxyoctanoyl-CoA ⇌ H2O + Trans-Oct-2-enoyl-CoA  (cytosol)
   Genes: bin_43_metaspades__1_618 or bin_43_metaspades__1_708 or bin_43_metaspades__2_292 or bin_43_metaspades__2_700

7. Acyl-CoA dehydrogenase (dodecanoyl-CoA), EC 1.3.99.3
   Dodecanoyl-CoA (n-C12:0CoA) + Flavin adenine dinucleotide oxidized → Trans-Dodec-2-enoyl-CoA + Flavin adenine dinucleotide reduced  (cytosol)
   Genes: bin_43_metaspades__1_143 or bin_43_metaspades__1_612

8. 3-hydroxyacyl-CoA dehydratase (3-hydroxydodecanoyl-CoA), EC 4.2.1.74
   (S)-3-Hydroxydodecanoyl-CoA ⇌ Trans-Dodec-2-enoyl-CoA + H2O  (cytosol)
   Genes: bin_43_metaspades__1_618 or bin_43_metaspades__1_708 or bin_43_metaspades__2_292 or bin_43_metaspades__2_700

9. Acyl-CoA dehydrogenase (tetradecanoyl-CoA), EC 1.3.99.3
   Flavin adenine dinucleotide oxidized + Tetradecanoyl-CoA (n-C14:0CoA) ⇌ Flavin adenine dinucleotide reduced + Trans-Tetradec-2-enoyl-CoA  (cytosol)
   Genes: bin_43_metaspades__1_143 or bin_43_metaspades__1_612

10. 3-cis-2-trans-enoyl-CoA isomerase, EC 5.3.3.8
   Tetradecenoyl-CoA (n-C14:1CoA) ⇌ Trans-Tetradec-2-enoyl-CoA  (cytosol)
   Genes: bin_43_metaspades__1_27 or bin_43_metaspades__1_618 or bin_43_metaspades__1_708 or bin_43_metaspades__2_292

11. 3-hydroxyacyl-CoA dehydratase (3-hydroxytetradecanoyl-CoA), EC 4.2.1.74
   (S)-3-Hydroxytetradecanoyl-CoA ⇌ H2O + Trans-Tetradec-2-enoyl-CoA  (cytosol)
   Genes: bin_43_metaspades__1_618 or bin_43_metaspades__1_708 or bin_43_metaspades__2_292 or bin_43_metaspades__2_700

12. Acyl-CoA dehydrogenase (octadecanoyl-CoA)
   Flavin adenine dinucleotide oxidized + Stearoyl-CoA (n-C18:0CoA) ⇌ Flavin adenine dinucleotide reduced + Trans-Octadec-2-enoyl-CoA  (cytosol)
   Genes: bin_43_metaspades__1_143 or bin_43_metaspades__1_612

13. 3-cis-2-trans-enoyl-CoA isomerase, EC 5.3.3.8
   Octadecenoyl-CoA (n-C18:1CoA) ⇌ Trans-Octadec-2-enoyl-CoA  (cytosol)
   Genes: bin_43_metaspades__1_27 or bin_43_metaspades__1_618 or bin_43_metaspades__1_708 or bin_43_metaspades__2_292

14. 3-hydroxyacyl-CoA dehydratase (3-hydroxyoctadecanoyl-CoA), EC 4.2.1.134
   (S)-3-Hydroxyoctadecanoyl-CoA ⇌ H2O + Trans-Octadec-2-enoyl-CoA  (cytosol)
   Genes: bin_43_metaspades__1_618 or bin_43_metaspades__1_708 or bin_43_metaspades__2_292

15. 3-cis-2-trans-enoyl-CoA isomerase, EC 5.3.3.8
   Hexadecenoyl-CoA (n-C16:1CoA) ⇌ Trans-Hexadec-2-enoyl-CoA  (cytosol)
   Genes: bin_43_metaspades__1_27 or bin_43_metaspades__1_618 or bin_43_metaspades__1_708 or bin_43_metaspades__2_292

16. Acyl-CoA dehydrogenase (hexadecanoyl-CoA), EC 1.3.99.3
   Flavin adenine dinucleotide oxidized + Palmitoyl-CoA (n-C16:0CoA) ⇌ Flavin adenine dinucleotide reduced + Trans-Hexadec-2-enoyl-CoA  (cytosol)
   Genes: bin_43_metaspades__1_143 or bin_43_metaspades__1_612

17. 3-hydroxyacyl-CoA dehydratase (3-hydroxyhexadecanoyl-CoA), EC 4.2.1.74
   (S)-3-Hydroxyhexadecanoyl-CoA ⇌ H2O + Trans-Hexadec-2-enoyl-CoA  (cytosol)
   Genes: bin_43_metaspades__1_618 or bin_43_metaspades__1_708 or bin_43_metaspades__2_292 or bin_43_metaspades__2_700

18. Acetyl-CoA C-acetyltransferase, EC 2.3.1.9
   2 Acetyl-CoA ⇌ Acetoacetyl-CoA + Coenzyme A  (cytosol)
   Genes: bin_43_metaspades__1_62 or bin_43_metaspades__2_98 or bin_43_metaspades__6_30

19. 3-hydroxyacyl-CoA dehydrogenase (acetoacetyl-CoA), EC 1.1.1.35
   Acetoacetyl-CoA + H+ + Nicotinamide adenine dinucleotide - reduced ⇌ (S)-3-Hydroxybutanoyl-CoA + Nicotinamide adenine dinucleotide  (cytosol)
   Genes: bin_43_metaspades__2_292 or bin_43_metaspades__2_772

20. 3-hydroxyacyl-CoA dehydrogenase (acetoacetyl-CoA), EC 1.1.1.35
   (S)-3-Hydroxybutanoyl-CoA + Nicotinamide adenine dinucleotide → Acetoacetyl-CoA + H+ + Nicotinamide adenine dinucleotide - reduced  (cytosol)
   Genes: bin_43_metaspades__1_27 or bin_43_metaspades__2_292 or bin_43_metaspades__2_599

21. 3-ketoacyl-CoA thiolase, EC 2.3.1.9
   Acetoacetyl-CoA + Coenzyme A → 2 Acetyl-CoA  (cytosol)
   Genes: bin_43_metaspades__2_29

22. Acetyl-CoA C-acyltransferase (butanoyl-CoA) (r), EC 2.3.1.9
   Acetyl-CoA + Butanoyl-CoA ⇌ 3-Oxohexanoyl-CoA + Coenzyme A  (cytosol)
   Genes: bin_43_metaspades__1_62 or bin_43_metaspades__6_30

23. 3-hydroxyacyl-CoA dehydrogenase (3-oxohexanoyl-CoA), EC 1.1.1.35
   3-Oxohexanoyl-CoA + H+ + Nicotinamide adenine dinucleotide - reduced ⇌ (S)-3-Hydroxyhexanoyl-CoA + Nicotinamide adenine dinucleotide  (cytosol)
   Genes: bin_43_metaspades__1_61 or bin_43_metaspades__2_292 or bin_43_metaspades__2_772

24. 3-hydroxyacyl-CoA dehydrogenase (3-oxohexanoyl-CoA), EC 1.1.1.35
   (S)-3-Hydroxyhexanoyl-CoA + Nicotinamide adenine dinucleotide → 3-Oxohexanoyl-CoA + H+ + Nicotinamide adenine dinucleotide - reduced  (cytosol)
   Genes: bin_43_metaspades__1_27 or bin_43_metaspades__2_292 or bin_43_metaspades__2_599

25. Acetyl-CoA C-acyltransferase (hexanoyl-CoA) (r), EC 2.3.1.9
   Acetyl-CoA + Hexanoyl-CoA (n-C6:0CoA) ⇌ 3-Oxooctanoyl-CoA + Coenzyme A  (cytosol)
   Genes: bin_43_metaspades__1_62 or bin_43_metaspades__6_30

26. 3-hydroxyacyl-CoA dehydrogenase (3-oxooctanoyl-CoA), EC 1.1.1.35
   3-Oxooctanoyl-CoA + H+ + Nicotinamide adenine dinucleotide - reduced ⇌ (S)-3-Hydroxyoctanoyl-CoA + Nicotinamide adenine dinucleotide  (cytosol)
   Genes: bin_43_metaspades__1_61 or bin_43_metaspades__2_292 or bin_43_metaspades__2_772

27. 3-hydroxyacyl-CoA dehydrogenase (3-oxooctanoyl-CoA), EC 1.1.1.35
   (S)-3-Hydroxyoctanoyl-CoA + Nicotinamide adenine dinucleotide → 3-Oxooctanoyl-CoA + H+ + Nicotinamide adenine dinucleotide - reduced  (cytosol)
   Genes: bin_43_metaspades__1_27 or bin_43_metaspades__2_292 or bin_43_metaspades__2_599

28. Acetyl-CoA C-acyltransferase (octanoyl-CoA) (r), EC 2.3.1.9
   Acetyl-CoA + Octanoyl-CoA (n-C8:0CoA) ⇌ 3-Oxodecanoyl-CoA + Coenzyme A  (cytosol)
   Genes: bin_43_metaspades__1_62 or bin_43_metaspades__6_30

29. 3-hydroxyacyl-CoA dehydrogenase (3-oxodecanoyl-CoA), EC 1.1.1.35
   3-Oxodecanoyl-CoA + H+ + Nicotinamide adenine dinucleotide - reduced ⇌ (S)-3-Hydroxydecanoyl-CoA + Nicotinamide adenine dinucleotide  (cytosol)
   Genes: bin_43_metaspades__1_61 or bin_43_metaspades__2_292 or bin_43_metaspades__2_772

30. 3-hydroxyacyl-CoA dehydratase (3-hydroxydecanoyl-CoA), EC 4.2.1.74
   (S)-3-Hydroxydecanoyl-CoA ⇌ Trans-Dec-2-enoyl-CoA + H2O  (cytosol)
   Genes: bin_43_metaspades__1_618 or bin_43_metaspades__1_708 or bin_43_metaspades__2_292 or bin_43_metaspades__2_700

31. Acyl-CoA dehydrogenase (decanoyl-CoA), EC 1.3.99.3
   Decanoyl-CoA (n-C10:0CoA) + Flavin adenine dinucleotide oxidized ⇌ Trans-Dec-2-enoyl-CoA + Flavin adenine dinucleotide reduced  (cytosol)
   Genes: bin_43_metaspades__1_143 or bin_43_metaspades__1_612

32. 3-hydroxyacyl-CoA dehydrogenase (3-oxodecanoyl-CoA), EC 1.1.1.35
   (S)-3-Hydroxydecanoyl-CoA + Nicotinamide adenine dinucleotide → 3-Oxodecanoyl-CoA + H+ + Nicotinamide adenine dinucleotide - reduced  (cytosol)
   Genes: bin_43_metaspades__1_27 or bin_43_metaspades__2_292 or bin_43_metaspades__2_599

33. Acetyl-CoA C-acyltransferase (dodecanoyl-CoA) (r), EC 2.3.1.9
   Acetyl-CoA + Dodecanoyl-CoA (n-C12:0CoA) ⇌ 3-Oxotetradecanoyl-CoA + Coenzyme A  (cytosol)
   Genes: bin_43_metaspades__1_62 or bin_43_metaspades__6_30

34. 3-hydroxyacyl-CoA dehydrogenase (3-oxotetradecanoyl-CoA), EC 1.1.1.35
   3-Oxotetradecanoyl-CoA + H+ + Nicotinamide adenine dinucleotide - reduced ⇌ (S)-3-Hydroxytetradecanoyl-CoA + Nicotinamide adenine dinucleotide  (cytosol)
   Genes: bin_43_metaspades__1_61 or bin_43_metaspades__2_292 or bin_43_metaspades__2_772

35. 3-hydroxyacyl-CoA dehydrogenase (3-oxotetradecanoyl-CoA), EC 1.1.1.35
   (S)-3-Hydroxytetradecanoyl-CoA + Nicotinamide adenine dinucleotide → 3-Oxotetradecanoyl-CoA + H+ + Nicotinamide adenine dinucleotide - reduced  (cytosol)
   Genes: bin_43_metaspades__1_27 or bin_43_metaspades__2_292 or bin_43_metaspades__2_599

36. Acetyl-CoA C-acyltransferase (tetradecanoyl-CoA) (r), EC 2.3.1.9
   Acetyl-CoA + Tetradecanoyl-CoA (n-C14:0CoA) ⇌ 3-Oxohexadecanoyl-CoA + Coenzyme A  (cytosol)
   Genes: bin_43_metaspades__1_62 or bin_43_metaspades__6_30

37. 3-hydroxyacyl-CoA dehydrogenase (3-oxohexadecanoyl-CoA), EC 1.1.1.35
   3-Oxohexadecanoyl-CoA + H+ + Nicotinamide adenine dinucleotide - reduced ⇌ (S)-3-Hydroxyhexadecanoyl-CoA + Nicotinamide adenine dinucleotide  (cytosol)
   Genes: bin_43_metaspades__1_61 or bin_43_metaspades__2_292 or bin_43_metaspades__2_772

38. 3-hydroxyacyl-CoA dehydrogenase (3-oxohexadecanoyl-CoA), EC 1.1.1.35
   (S)-3-Hydroxyhexadecanoyl-CoA + Nicotinamide adenine dinucleotide → 3-Oxohexadecanoyl-CoA + H+ + Nicotinamide adenine dinucleotide - reduced  (cytosol)
   Genes: bin_43_metaspades__1_27 or bin_43_metaspades__2_292 or bin_43_metaspades__2_599

39. Acetyl-CoA acyltransferase (hexadecanoyl-CoA), (r)
   3-Oxooctadecanoyl-CoA + Coenzyme A ⇌ Acetyl-CoA + Palmitoyl-CoA (n-C16:0CoA)  (cytosol)
   Genes: bin_43_metaspades__6_30

40. Acetyl-CoA carboxylase, EC 6.4.1.2
   Acetyl-CoA + ATP + Bicarbonate → ADP + H+ + Malonyl-CoA + Phosphate  (cytosol)
   Genes: bin_43_metaspades__2_460 or bin_43_metaspades__2_461 or (bin_43_metaspades__1_397 and bin_43_metaspades__2_461) or (bin_43_metaspades__1_397 and bin_43_metaspades__1_570 and bin_43_metaspades__1_571) or (bin_43_metaspades__1_397 and bin_43_metaspades__1_571 and bin_43_metaspades__2_791) or (bin_43_metaspades__1_397 and bin_43_metaspades__1_570 and bin_43_metaspades__1_571 and bin_43_metaspades__2_791)

41. Malonyl-CoA-ACP transacylase, EC 2.3.1.86
   Acyl carrier protein + Malonyl-CoA ⇌ Coenzyme A + Malonyl-[acyl-carrier protein]  (cytosol)
   Genes: bin_43_metaspades__1_760 or (bin_43_metaspades__1_758 and bin_43_metaspades__1_760)

42. Fatty acid biosynthesis (n-C12:0)
   Acetoacetyl-ACP + 14 H+ + 4 Malonyl-[acyl-carrier protein] + 10 Nicotinamide adenine dinucleotide phosphate - reduced → 4 Acyl carrier protein + 4 CO2 + Dodecanoyl-ACP (n-C12:0ACP) + 5 H2O + 10 Nicotinamide adenine dinucleotide phosphate  (cytosol)
   Genes: (bin_43_metaspades__1_759 and bin_43_metaspades__1_919) or (bin_43_metaspades__1_497 and bin_43_metaspades__1_759 and bin_43_metaspades__1_919) or (bin_43_metaspades__1_757 and bin_43_metaspades__1_759 and bin_43_metaspades__1_919) or (bin_43_metaspades__1_497 and bin_43_metaspades__1_757 and bin_43_metaspades__1_759 and bin_43_metaspades__1_919)

43. Acetyl-CoA ACP transacylase, EC 2.3.1.86
   Acyl carrier protein + Acetyl-CoA ⇌ Acetyl-ACP + Coenzyme A  (cytosol)
   Genes: bin_43_metaspades__1_757 or bin_43_metaspades__1_761 or (bin_43_metaspades__1_758 and bin_43_metaspades__1_761)

44. Beta-ketoacyl-ACP synthase, EC 2.3.1.86
   Acetyl-ACP + H+ + Malonyl-[acyl-carrier protein] → Acyl carrier protein + Acetoacetyl-ACP + CO2  (cytosol)
   Genes: bin_43_metaspades__1_757 or bin_43_metaspades__1_761

45. Fatty acid biosynthesis (n-C14:0)
   Acetoacetyl-ACP + 17 H+ + 5 Malonyl-[acyl-carrier protein] + 12 Nicotinamide adenine dinucleotide phosphate - reduced → 5 Acyl carrier protein + 5 CO2 + 6 H2O + Myristoyl-ACP (n-C14:0ACP) + 12 Nicotinamide adenine dinucleotide phosphate  (cytosol)
   Genes: (bin_43_metaspades__1_759 and bin_43_metaspades__1_919) or (bin_43_metaspades__1_497 and bin_43_metaspades__1_759 and bin_43_metaspades__1_919) or (bin_43_metaspades__1_757 and bin_43_metaspades__1_759 and bin_43_metaspades__1_919) or (bin_43_metaspades__1_497 and bin_43_metaspades__1_757 and bin_43_metaspades__1_759 and bin_43_metaspades__1_919)

46. Fatty acid biosynthesis (n-C14:1)
   Acetoacetyl-ACP + 16 H+ + 5 Malonyl-[acyl-carrier protein] + 11 Nicotinamide adenine dinucleotide phosphate - reduced → 5 Acyl carrier protein + 5 CO2 + 6 H2O + 11 Nicotinamide adenine dinucleotide phosphate + Cis-tetradec-7-enoyl-[acyl-carrier protein] (n-C14:1)  (cytosol)
   Genes: bin_43_metaspades__1_497 and bin_43_metaspades__1_759 and bin_43_metaspades__1_919

47. Fatty acid biosynthesis (n-C16:0)
   Acetoacetyl-ACP + 20 H+ + 6 Malonyl-[acyl-carrier protein] + 14 Nicotinamide adenine dinucleotide phosphate - reduced → 6 Acyl carrier protein + 6 CO2 + 7 H2O + 14 Nicotinamide adenine dinucleotide phosphate + Palmitoyl-ACP (n-C16:0ACP)  (cytosol)
   Genes: (bin_43_metaspades__1_759 and bin_43_metaspades__1_919) or (bin_43_metaspades__1_497 and bin_43_metaspades__1_759 and bin_43_metaspades__1_919) or (bin_43_metaspades__1_757 and bin_43_metaspades__1_759 and bin_43_metaspades__1_919) or (bin_43_metaspades__1_497 and bin_43_metaspades__1_757 and bin_43_metaspades__1_759 and bin_43_metaspades__1_919)

48. Fatty acid biosynthesis (n-C16:1)
   Acetoacetyl-ACP + 19 H+ + 6 Malonyl-[acyl-carrier protein] + 13 Nicotinamide adenine dinucleotide phosphate - reduced → 6 Acyl carrier protein + 6 CO2 + 7 H2O + Cis-hexadec-9-enoyl-[acyl-carrier protein] (n-C16:1) + 13 Nicotinamide adenine dinucleotide phosphate  (cytosol)
   Genes: bin_43_metaspades__1_497 and bin_43_metaspades__1_759 and bin_43_metaspades__1_919

49. Fatty acid biosynthesis (n-C18:1)
   Acetoacetyl-ACP + 22 H+ + 7 Malonyl-[acyl-carrier protein] + 15 Nicotinamide adenine dinucleotide phosphate - reduced → 7 Acyl carrier protein + 7 CO2 + 8 H2O + 15 Nicotinamide adenine dinucleotide phosphate + Cis-octadec-11-enoyl-[acyl-carrier protein] (n-C18:1)  (cytosol)
   Genes: bin_43_metaspades__1_497 and bin_43_metaspades__1_757 and bin_43_metaspades__1_759 and bin_43_metaspades__1_919

50. 3-hydroxy-myristoyl-ACP synthesis
   Dodecanoyl-ACP (n-C12:0ACP) + 2 H+ + Malonyl-[acyl-carrier protein] + Nicotinamide adenine dinucleotide phosphate - reduced → (R)-3-Hydroxytetradecanoyl-[acyl-carrier protein] + Acyl carrier protein + CO2 + Nicotinamide adenine dinucleotide phosphate  (cytosol)
   Genes: bin_43_metaspades__1_516 or bin_43_metaspades__1_759 or bin_43_metaspades__2_347 or (bin_43_metaspades__1_757 and bin_43_metaspades__1_759)

51. Beta-ketoacyl-ACP synthase (2), EC 2.3.1.180
   Acetyl-CoA + H+ + Malonyl-[acyl-carrier protein] → Acetoacetyl-ACP + CO2 + Coenzyme A  (cytosol)
   Genes: bin_43_metaspades__1_757 or bin_43_metaspades__1_761

52. Malonyl-ACP decarboxylase, EC 4.1.1.87
   H+ + Malonyl-[acyl-carrier protein] → Acetyl-ACP + CO2  (cytosol)
   Genes: bin_43_metaspades__1_757 or bin_43_metaspades__1_761

53. Acetyl-CoA C-acyltransferase (decanoyl-CoA) (r), EC 2.3.1.9
   3-Oxododecanoyl-CoA + Coenzyme A → Acetyl-CoA + Decanoyl-CoA (n-C10:0CoA)  (cytosol)
   Genes: bin_43_metaspades__1_62 or bin_43_metaspades__6_30

54. CDP-Diacylglycerol pyrophostatase (Ecoli)
   H2O + 0.02 CDPdiacylglycerol (E coli) → CMP + 2 H+ + 0.02 Phosphatidate (E.coli)  (cytosol)

55. CDP-Diacylglycerol synthetase (Ecoli)
   CTP + H+ + 0.02 Phosphatidate (E.coli) ⇌ Diphosphate + 0.02 CDPdiacylglycerol (E coli)  (cytosol)
   Genes: bin_43_metaspades__1_503

56. 3-hydroxyacyl-CoA dehydrogenase (3-oxododecanoyl-CoA), EC 1.1.1.35
   3-Oxododecanoyl-CoA + H+ + Nicotinamide adenine dinucleotide - reduced ⇌ (S)-3-Hydroxydodecanoyl-CoA + Nicotinamide adenine dinucleotide  (cytosol)
   Genes: bin_43_metaspades__1_61 or bin_43_metaspades__2_292 or bin_43_metaspades__2_772

57. 3-hydroxyacyl-CoA dehydrogenase (3-oxododecanoyl-CoA), EC 1.1.1.35
   (S)-3-Hydroxydodecanoyl-CoA + Nicotinamide adenine dinucleotide → 3-Oxododecanoyl-CoA + H+ + Nicotinamide adenine dinucleotide - reduced  (cytosol)
   Genes: bin_43_metaspades__1_27 or bin_43_metaspades__2_292 or bin_43_metaspades__2_599

58. 3-hydroxyacyl-CoA dehydrogenase (3-oxooctadecanoyl-CoA), peroxisomal, EC 1.1.1.35
   3-Oxooctadecanoyl-CoA + H+ + Nicotinamide adenine dinucleotide - reduced ⇌ (S)-3-Hydroxyoctadecanoyl-CoA + Nicotinamide adenine dinucleotide  (cytosol)
   Genes: bin_43_metaspades__2_292 or bin_43_metaspades__2_772

59. 3-hydroxyacyl-CoA dehydrogenase (3-oxooctadecanoyl-CoA), EC 1.1.1.35
   (S)-3-Hydroxyoctadecanoyl-CoA + Nicotinamide adenine dinucleotide → 3-Oxooctadecanoyl-CoA + H+ + Nicotinamide adenine dinucleotide - reduced  (cytosol)
   Genes: bin_43_metaspades__1_27 or bin_43_metaspades__2_292